Cardiolipin Biosynthesis CL(i-14:0/16:0/16:0/17:0) (SMP0235638)

Organism: Homo sapiens
Category: Metabolite Pathway / Metabolic

Reactions among these elements
1. Dihydroxyacetone phosphate + NADH => Glycerol 3-phosphate + NAD; catalyst: Glycerol-3-phosphate dehydrogenase [NAD(+)], cytoplasmic (GPD1)
2. Isotetradecanoyl-CoA + Glycerol 3-phosphate => Coenzyme A + LysoPA(i-14:0/0:0); catalyst: Glycerol-3-phosphate acyltransferase (GPAM)

Proteins
Glycerol-3-phosphate dehydrogenase [NAD(+)], cytoplasmic (GPD1, P21695); 1-Acyl-sn-glycerol-3-phosphate acyltransferase epsilon (AGPAT5, Q9NUQ2); Phosphatidate cytidylyltransferase 2 (CDS2, O95674); CDP-diacylglycerol--glycerol-3-phosphate 3-phosphatidyltransferase, mitochondrial (PGS1, Q32NB8); Phosphatidylglycerophosphatase and protein-tyrosine phosphatase 1 (PTPMT1, Q8WUK0); Cardiolipin synthase (CRLS1, Q9UJA2); Glycerol-3-phosphate acyltransferase

Genes in the diagram
GPAM

Metabolites
Coenzyme A; Cytidine monophosphate; Cytidine triphosphate; Dihydroxyacetone phosphate; Glycerol 3-phosphate; Hydrogen Ion; Isotetradecanoyl-CoA; LysoPA(i-14:0/0:0); NAD; NADH; PG(16:0/16:0); Phosphate; Pyrophosphate; Water

Summary
Cardiolipin (CL) is an important component of the inner mitochondrial membrane where it constitutes about 20% of the total lipid composition. It is essential for the optimal function of numerous enzymes that are involved in mitochondrial energy metabolism (Wikipedia). Cardiolipin biosynthesis occurs mainly in the mitochondria, but there also exists an alternative synthesis route for CDP-diacylglycerol that takes place in the endoplasmic reticulum. This second route may supplement this pathway. All membrane-localized enzymes are coloured dark green in the image. First, dihydroxyacetone phosphate (or glycerone phosphate) from glycolysis is used by the cytosolic enzyme glycerol-3-phosphate dehydrogenase [NAD(+)] to synthesize sn-glycerol 3-phosphate. Second, the mitochondrial outer membrane enzyme glycerol-3-phosphate acyltransferase esterifies an acyl-group to the sn-1 position of sn-glycerol 3-phosphate to form 1-acyl-sn-glycerol 3-phosphate (lysophosphatidic acid or LPA). Third, the enzyme 1-acyl-sn-glycerol-3-phosphate acyltransferase converts LPA into phosphatidic acid (PA or 1,2-diacyl-sn-glycerol 3-phosphate) by esterifying an acyl-group to the sn-2 position of the glycerol backbone. PA is then transferred to the inner mitochondrial membrane to continue cardiolipin synthesis. Fourth, magnesium-dependent phosphatidate cytidylyltransferase catalyzes the conversion of PA into CDP-diacylglycerol. Fifth, CDP-diacylglycerol--glycerol-3-phosphate 3-phosphatidyltransferase synthesizes phosphatidylglycerophosphate (PGP). Sixth, phosphatidylglycerophosphatase and protein-tyrosine phosphatase dephosphorylates PGP to form phosphatidylglycerol (PG). Last, cardiolipin synthase catalyzes the synthesis of cardiolipin by transferring a phosphatidyl group from a second CDP-diacylglycerol to PG. It requires a divalent metal cation cofactor.

References
PMID 16678169, PMID 21173190, PMID 22409430, PMID 16460752, PMID 24549054, PMID 7772607, PMID 14702039, PMID 17974005